Beta-alanine metabolism in Erysipelothrix rhusiopathiae SY1027
Subsystem of AGORA2 Erysipelothrix rhusiopathiae SY1027, a genome-scale metabolic model of Erysipelothrix rhusiopathiae SY1027, version 2.01. It holds 3 reactions and 1 gene.

- 4-Aminobutanal + H2O + NAD+ → 4-Aminobutanoate + 2 H+ + NADH in the cytosol. Aminobutyraldehyde Dehydrogenase (EC 1.2.1.-, 1.2.1.19, 1.2.1.3), encoded by K210_RS06265. Rhea 19108; KEGG R02549; MetaNetX MNXR95191.
- 4-Aminobutanal + H2O + NADP+ ⇌ 4-Aminobutanoate + 2 H+ + NADPH in the cytosol. 4-Aminobutyraldehyde:nad[c]+ oxidoreductase (EC 1.2.1.3), encoded by K210_RS06265. MetaNetX MNXR14923.
- beta-Aminopropion aldehyde + H2O + NAD+ → beta-alanine + 2 H+ + NADH in the cytosol. Beta-Aminopropion Aldehyde:NAD+ Oxidoreductase, encoded by K210_RS06265. MetaNetX MNXR95891.